Ricinus_communis_SEED_model (dengxiao01/model_contorl): ubiquinol-9 biosynthesis (prokaryotic)
Organism: Ricinus communis
4 reactions and 1 gene.
The model file names no subsystems; reactions are grouped by the subsystem or pathway that their identifiers have in BiGG, VMH, KEGG or MetaCyc, so a group may be only a fragment of its pathway.

reaction | equation | compartment | EC | gene rule | PMID
rxn25468_m0: RXN-9241 | O2 + 2 H+ + 2-methoxy-6-(all-trans-nonaprenyl)phenol → H2O + 2-methoxy-6-all trans-nonaprenyl-1,4-benzoquinol | mitochondria_0 | 1.14.3.- | unknown gene | -
rxn22111_m0: RXN-9242 | S-Adenosyl-L-methionine + 2-methoxy-6-all trans-nonaprenyl-1,4-benzoquinol → S-Adenosyl-homocysteine + H+ + 2-methoxy-3-methyl-6-all-trans-nonaprenyl-1,4-benzoquinol | mitochondria_0 | 2.1.1.201 | 29462.m000380 | -
rxn17428_m0: 3 Demethylubiquinone 9 3 O methyltransferase m0 | S-Adenosyl-L-methionine + 3-demethylubiquinol-9 ⇌ S-Adenosyl-homocysteine + H+ + 2,3-dimethoxy-5-methyl-6-[(2E,6E,10E,14E,18E,22E,26E,30E)-3,7,11,15,19,23,27,31,35-nonamethylhexatriaconta-2,6,10,14,18,22,26,30,34-nonaen-1-yl]benzene-1,4-diol | mitochondria_0 | 2.1.1.64 | unknown gene | -
rxn25469_m0: RXN-9243 | NADH + O2 + H+ + 2-methoxy-3-methyl-6-all-trans-nonaprenyl-1,4-benzoquinol ⇌ H2O + NAD + 3-demethylubiquinol-9 | mitochondria_0 | 1.14.-.- | unknown gene | -